2702.475 (emmamglass/bacterialvaginosis_interactions): Cysteine and methionine metabolism
Organism: Gardnerella vaginalis
20 reactions and 20 genes.
The model file names no subsystems; reactions are grouped by the subsystem or pathway that their identifiers have in BiGG, VMH, KEGG or MetaCyc, so a group may be only a fragment of its pathway.
The model names genes by KEGG entries, such as mpl:Mpal_1220. These are probably homologs, not this organism's own genes.

1. Serine Acetyltransferase (rxn27109_c), EC 2.3.1.30
   L-Serine + Acetyl-CoA <-> O-Acetyl-L-serine + CoA  (cytosol)
   Genes: mpl:Mpal_1220 or gvg:HMPREF0421_21032

2. Cysteine Synthase (rxn32343_c), EC 2.5.1.47, 2.5.1.65
   H2S + O-Acetyl-L-serine -> Acetate + L-Cysteine  (cytosol)
   Genes: gva:HMPREF0424_0549 or pfla:Pflav_073950

3. CGT (rxn34671_c), EC 2.6.1.1, 2.6.1.3
   Mercaptopyruvate + L-Glutamate <-> L-Cysteine + 2-Oxoglutarate  (cytosol)
   Genes: gva:HMPREF0424_1220

4. L-Cysteate:2-oxoglutarate aminotransferase (rxn33740_c), EC 2.6.1.1
   L-Cysteate + 2-Oxoglutarate <-> 3-Sulfopyruvate + L-Glutamate  (cytosol)
   Genes: gva:HMPREF0424_1220

5. 3-Sulfino-L-Alanine:2-Oxoglutarate Aminotransferase (rxn33295_c), EC 2.6.1.1
   3-Sulfinoalanine + 2-Oxoglutarate <-> 3-Sulfinopyruvate + L-Glutamate  (cytosol)
   Genes: gva:HMPREF0424_1220

6. (R)-2-hydroxyacid:NAD+ oxidoreductase (rxn04934_c), EC 1.1.1.272, 1.1.1.337
   (2R)-3-Sulfolactate + NAD <-> NADH + H+ + 3-Sulfopyruvate  (cytosol)
   Genes: gva:HMPREF0424_0584

7. L-Serine hydro-lyase (deaminating) (rxn00426_c), EC 4.3.1.17
   L-Serine <-> Dehydroalanine + H2O  (cytosol)
   Genes: gva:HMPREF0424_0569

8. Homoserine O-Succinyltransferase (rxn33981_c), EC 2.3.1.46
   Succinyl-CoA + L-Homoserine -> O-Succinyl-L-homoserine + CoA  (cytosol)
   Genes: gva:HMPREF0424_0141

9. Acetyl-CoA:L-homoserine O-acetyltransferase (rxn01303_c), EC 2.3.1.31
   Acetyl-CoA + L-Homoserine -> CoA + O-Acetyl-L-homoserine  (cytosol)
   Genes: gva:HMPREF0424_0141

10. O-Acetyl-L-Homoserine:Hydrogen Sulfide S-(3-Amino-3-Carboxypropyl)Transferase (rxn35281_c), EC 2.5.1.49, 4.2.99.10
   H2S + O-Acetyl-L-homoserine -> Homocysteine + Acetate  (cytosol)
   Genes: gva:HMPREF0424_0640

11. 5-Methyltetrahydropteroyltriglutamate---Homocysteine S-Methyltransferase (rxn35284_c), EC 2.1.1.14
   5-Methyltetrahydropteroyltri-L-glutamate + Homocysteine -> L-Methionine + Tetrahydropteroyltri-L-glutamate  (cytosol)
   Genes: gva:HMPREF0424_0934

12. Methionine Adenosyltransferase (rxn28979_c), EC 2.5.1.6
   H2O + ATP + L-Methionine -> Phosphate + PPi + S-Adenosyl-L-methionine + H+  (cytosol)
   Genes: gva:HMPREF0424_0913 or geq:CG018_04705

13. DNA (cytosine-5-)-methyltransferase (rxn35283_c), EC 2.1.1.37
   DNA cytosine + S-Adenosyl-L-methionine <-> DNA 5-methylcytosine + S-Adenosyl-homocysteine + H+  (cytosol)
   Genes: mani:DP067_03585 or gva:HMPREF0424_0535 or ank:AnaeK_3948

14. S-Adenosyl-L-homocysteine homocysteinylribohydrolase (rxn00143_c), EC 3.2.2.9
   H2O + S-Adenosyl-homocysteine <-> S-Ribosylhomocysteine + Adenine  (cytosol)
   Genes: gva:HMPREF0424_0220

15. 5'-methylthioadenosine nucleosidase (rxn30734_c), EC 3.2.2.16, 3.2.2.9
   5-Methylthioadenosine + H2O <-> 5-Methylthio-D-ribose + Adenine  (cytosol)
   Genes: gva:HMPREF0424_0220

16. S-(5-deoxy-D-ribos-5-yl)-L-homocysteine homocysteine-lyase[(4S)-4,5-dihydroxypentan-2,3-dione-forming] (rxn14169_c), EC 4.4.1.21
   S-Ribosylhomocysteine -> N-(3-Oxododecanoyl)homoserine lactone + Homocysteine  (cytosol)
   Genes: gva:HMPREF0424_1054

17. 5-Methyltetrahydrofolate:L-homocysteine S-methyltransferase (rxn35345_c), EC 2.1.1.13
   Homocysteine + 5-Methyltetrahydrofolate <-> L-Methionine + Tetrahydrofolate  (cytosol)
   Genes: daa:AKL17_2636

18. 3-Mercaptolactate:NAD+ oxidoreductase (rxn02228_c), EC 1.1.1.27
   3-Mercaptolactate + NAD <-> NADH + H+ + Mercaptopyruvate  (cytosol)
   Genes: gva:HMPREF0424_0663

19. Putrescine Aminopropyltransferase (rxn28988_c), EC 2.5.1.16
   S-Adenosylmethioninamine + Putrescine <-> Spermidine + H+ + 5-Methylthioadenosine  (cytosol)
   Genes: dat:HRM2_06250

20. S-Adenosylmethioninamine:Spermidine 3-Aminopropyltransferase (rxn34576_c), EC 2.5.1.16, 2.5.1.22
   Spermine + H+ + 5-Methylthioadenosine <-> Spermidine + S-Adenosylmethioninamine  (cytosol)
   Genes: dat:HRM2_06250